Path2Models BMID000000142442: C5-Branched dibasic acid metabolism
Organism: Bacillus anthracis str. H9401
6 reactions and 11 genes.
The model assigns no subsystems; reactions are grouped by the KEGG pathway of their KEGG reaction, so a group may be only a fragment of its pathway. Arrows are two-way because the pipeline did not curate directions.

reaction | equation | compartment | EC | gene rule | PMID
MNXR15483_i: R03898 | H2O + citraconate(2-) <=> D-erythro-3-methylmalate(2-) | intracellular | 4.2.1.35 | H9401_1334 or H9401_1335 | -
MNXR14719_i: (2R,3S)-3-methylmalate:NAD+ oxidoreductase | NADH(2-) + CO(2) + 2-oxobutanoate <=> D-erythro-3-methylmalate(2-) + NAD(+) | intracellular | 1.1.1.85, 1.1.1.n5 | H9401_1333 | -
MNXR7636_i: (R)-2-Methylmalate hydro-lyase | H2O + citraconate(2-) <=> D-citramalate(2-) | intracellular | 4.2.1.35 | H9401_1334 or H9401_1335 | -
MNXR392_i: pyruvate:pyruvate acetaldehydetransferase (decarboxylating) | H(+) + 2 pyruvate <=> CO(2) + 2-acetyllactate | intracellular | 2.2.1.6, 4.1.3.18 | H9401_0825 or H9401_1329 or H9401_1330 or H9401_1748 or H9401_1749 | -
MNXR391_i: 2-Acetolactate carboxy-lyase | H(+) + 2-acetyllactate <=> CO(2) + (R)-acetoin | intracellular | 4.1.1.5 | H9401_0826 | -
MNXR3139_i: Itaconate:CoA ligase (ADP-forming) | CoA + itaconate(2-) + ATP <=> itaconyl-CoA(5-) + ADP + phosphate | intracellular | 6.2.1.5 | H9401_3784 or H9401_3785 | -

Genes: H9401_1334, H9401_1335, H9401_1333, H9401_0825, H9401_1329, H9401_1330, H9401_1748, H9401_1749, H9401_0826, H9401_3784, H9401_3785